One subsystem of 1496.2748.PATRIC.KEGGprot.bhi (csbl/cdifficile_diet_interactions), a genome-scale metabolic model of an organism or community that the file does not name: 16 reactions and 35 genes.
The model file names no subsystems; reactions are grouped by the subsystem or pathway that their identifiers have in BiGG, VMH, KEGG or MetaCyc, so a group may be only a fragment of its pathway.
Identifiers like theu:HPC62_18380 are KEGG genes, often of other species, which seem to stand in for this genome's matching genes.

- Amylose + Glucose-1-phosphate ⇌ Starch + Phosphate in the cytosol. 1,4-alpha-D-Glucan:orthophosphate alpha-D-glucosyltransferase (EC 2.4.1.1), encoded by theu:HPC62_18380 or cdc:CD196_0835.
- H2O + Sucrose ⇌ FRUCTOSE + ALPHA-D-GLUCOSE in the cytosol. R06088 (EC 3.2.1.20, 3.2.1.26, 3.2.1.48), encoded by bif:N288_07385 or cdc:CD196_0424 or bcoh:BC6307_05690.
- beta-D-Glucose 1-phosphate + ALPHA-D-GLUCOSE → Phosphate + TRHL in the cytosol. Alpha,Alpha-Trehalose:Orthophosphate Beta-D-Glucosyltransferase (EC 2.4.1.64), encoded by cdc:CD196_2926.
- TRHL + Protein N-pros-phosphohistidine ⇌ Trehalose 6-phosphate + Protein histidine in the cytosol. rxn11965 (EC 2.7.1.69), encoded by cpat:CLPA_c03700 or cpas:Clopa_0496 or cdc:CD196_2845 or cdc:CD196_2357 or cdc:CD196_2815 or cdc:CD196_2894.
- Trehalose 6-phosphate + H2O ⇌ ALPHA-D-GLUCOSE + 6-O-phosphonato-alpha-D-glucopyranose in the cytosol. Alpha,Alpha-Trehalose-6-Phosphate Phosphoglucohydrolase (EC 3.2.1.122), encoded by pdc:CDIF630_01494 or cdc:CD196_2354 or cdc:CD196_2883 or cdf:CD630_08640 or cdc:CD196_2847 or elp:P12B_c3817.
- maltose-6-phosphate + H2O ⇌ ALPHA-D-GLUCOSE + 6-O-phosphonato-alpha-D-glucopyranose in the cytosol. Maltose-6'-phosphate 6-phosphoglucohydrolase (EC 3.2.1.122), encoded by pdc:CDIF630_01494 or cdc:CD196_2354 or cdf:CD630_08640 or cdc:CD196_2847 or elp:P12B_c3817.
- Maltose + H2O ⇌ 2 ALPHA-D-GLUCOSE in the cytosol. maltose glucohydrolase (EC 3.2.1.20), encoded by bif:N288_07385 or cdc:CD196_0424.
- beta-D-Glucose 1-phosphate + ALPHA-D-GLUCOSE → Phosphate + Maltose in the cytosol. Maltose:phosphate 1-beta-D-glucosyltransferase (EC 2.4.1.8), encoded by cdc:CD196_2051.
- Maltose + Protein N-pros-phosphohistidine ⇌ maltose-6-phosphate + Protein histidine in the cytosol. Protein-N(pai)-phosphohistidine:sugar N(pai)-phosphotransferase (EC 2.7.1.69), encoded by cdc:CD196_2848 or cdf:CD630_25100 or cdf:CD630_30300 or cdc:CD196_2845 or cdc:CD196_2357 or cdc:CD196_2815 or cdc:CD196_2894 or cdc:CD196_1199.
- Sucrose + Protein N-pros-phosphohistidine ⇌ 6-Phosphosucrose + Protein histidine in the cytosol. R06212 (EC 2.7.1.69), encoded by rum:CK1_30570 or cdc:CD196_0425 or ljh:LJP_1694c or wjo:FOL01_1160.
- H2O + 6-Phosphosucrose ⇌ D-glucose-6-phosphate + D-Fructose in the cytosol. Beta-Fructofuranosidase (EC 3.2.1.26), encoded by bcoh:BC6307_05690.
- ATP + FRUCTOSE ⇌ ADP + H+ + 6-O-phosphonato-beta-D-fructofuranose in the cytosol. Hexokinase (EC 2.7.1.1, 2.7.1.4), encoded by cdc:CD196_1726.
- ATP + Glucose-1-phosphate → ADPglucose + PPi in the cytosol. Adenosine Diphosphate Glucose Pyrophosphorylase (EC 2.7.7.27), encoded by cdc:CD196_0833 or cdc:CD196_0832.
- beta-D-Glucose 1-phosphate ⇌ beta-D-Glucose 6-phosphate in the cytosol. beta-D-Glucose 1-phosphate 1,6-phosphomutase (EC 5.4.2.6), encoded by cdc:CD196_2925 or cbe:Cbei_1772 or cdf:CD630_21890.
- D-Glucoside + H2O ⇌ ROH + D-Glucose in the cytosol. D-Glucoside glucohydrolase (EC 3.2.1.21), encoded by noa:BKM31_32915 or now:GBF35_11770.
- CELB + H2O ⇌ 2 beta-D-Glucose in the cytosol. Cellobiose Glucohydrolase (EC 3.2.1.21), encoded by noa:BKM31_32915 or now:GBF35_11770.

Genes: cdc:CD196_2926, pdc:CDIF630_01494, cdc:CD196_2354, cdf:CD630_08640, cdc:CD196_2847, elp:P12B_c3817, cdc:CD196_2883, theu:HPC62_18380, cdc:CD196_0835, bif:N288_07385, cdc:CD196_0424, bcoh:BC6307_05690, cdc:CD196_0833, cdc:CD196_0832, cpat:CLPA_c03700, cpas:Clopa_0496, cdc:CD196_2845, cdc:CD196_2357, cdc:CD196_2815, cdc:CD196_2894, cdc:CD196_2925, cbe:Cbei_1772, cdf:CD630_21890, cdc:CD196_2051, cdc:CD196_1726, cdc:CD196_2848, cdf:CD630_25100, cdf:CD630_30300, cdc:CD196_1199, rum:CK1_30570, cdc:CD196_0425, ljh:LJP_1694c, wjo:FOL01_1160, noa:BKM31_32915, now:GBF35_11770

Subsystem: Starch and sucrose metabolism